GCF_964246075.1 (pascalaldo/bigg_models_data): Galactose metabolism
Organism: an organism or community that the file does not name
5 reactions and 4 genes.
The model file names no subsystems; reactions are grouped by the subsystem or pathway that their identifiers have in BiGG, VMH, KEGG or MetaCyc, so a group may be only a fragment of its pathway.

1. Galactose-6-phosphate isomerase
   D-Galactose 6-phosphate <=> D-Tagatose 6-phosphate  (cytosol)
   Genes: CLOINNGCF_964246075_17890
   MetaNetX MNXR99928

2. CT6PT
   CTP + D-Tagatose 6-phosphate => CDP + H+ + D-Tagatose 1,6-biphosphate  (cytosol)
   Genes: CLOINNGCF_964246075_07310

3. UT6PT
   D-Tagatose 6-phosphate + UTP => H+ + D-Tagatose 1,6-biphosphate + UDP  (cytosol)
   Genes: CLOINNGCF_964246075_07310

4. Aldose 1-epimerase (galactose), EC 5.1.3.3
   Beta D-Galactose => D-Galactose  (cytosol)
   Genes: CLOINNGCF_964246075_08190 or CLOINNGCF_964246075_11140
   Rhea 28675, 28676; MetaNetX MNXR99987

5. Galactose 1 phosphate uridylyltransferase, EC 2.7.7.10, 2.7.7.64
   Alpha-D-Galactose 1-phosphate + H+ + UTP <=> Diphosphate + UDPgalactose  (cytosol)
   Rhea 14209, 14210; KEGG R00502; MetaNetX MNXR100014